One subsystem of KBase model GCF_001460635.1, a genome-scale metabolic model of Helicobacter typhlonius: 11 reactions and 11 genes.
The model file names no subsystems; reactions are grouped by the subsystem or pathway that their identifiers have in BiGG, VMH, KEGG or MetaCyc, so a group may be only a fragment of its pathway.

1. L-Alanine:NAD+ oxidoreductase (deaminating), EC 1.4.1.1
   NADH + NH3 + Pyruvate + H+ => H2O + NAD + L-Alanine  (cytosol)
   KEGG R00396

2. L-Aspartic acid:oxygen oxidoreductase (deaminating), EC 1.4.3.16, 1.4.3.2
   H2O + O2 + L-Aspartate => NH3 + H2O2 + Oxaloacetate  (cytosol)
   Genes: nadB
   KEGG R00357

3. L-Aspartate:2-oxoglutarate aminotransferase, EC 2.6.1.1
   2-Oxoglutarate + L-Aspartate <=> L-Glutamate + Oxaloacetate  (cytosol)
   Genes: BN2458_RS05655 and BN2458_RS04200
   KEGG R00355

4. L-glutamine:D-fructose-6-phosphate isomerase (deaminating), EC 2.6.1.16
   L-Glutamine + D-fructose-6-phosphate <=> L-Glutamate + D-Glucosamine phosphate  (cytosol)
   Genes: glmS
   KEGG R00768

5. L-Glutamate:ammonia ligase (ADP-forming), EC 6.3.1.2
   ATP + NH3 + L-Glutamate => ADP + Phosphate + L-Glutamine + H+  (cytosol)
   Genes: glnA
   KEGG R00253

6. L-aspartate:L-glutamine amido-ligase (AMP-forming), EC 6.3.5.4
   H2O + ATP + L-Aspartate + L-Glutamine => PPi + AMP + L-Glutamate + 2 H+ + L-Asparagine  (cytosol)
   Genes: BN2458_RS07870
   KEGG R00578

7. L-Glutamate:NADP+ oxidoreductase (deaminating), EC 1.4.1.3, 1.4.1.4
   H2O + NADP + L-Glutamate <=> NADPH + NH3 + 2-Oxoglutarate + H+  (cytosol)
   Genes: gdhA
   KEGG R00248

8. L-Asparagine amidohydrolase, EC 3.5.1.1, 3.5.1.38
   H2O + L-Asparagine => NH3 + L-Aspartate  (cytosol)
   Genes: BN2458_RS08135
   KEGG R00485

9. L-Citrulline:L-aspartate ligase (AMP-forming), EC 6.3.4.5
   ATP + L-Aspartate + Citrulline <=> PPi + AMP + 2 H+ + L-Argininosuccinate  (cytosol)
   Genes: BN2458_RS09145
   KEGG R01954

10. 2-(Nomega-L-arginino)succinate arginine-lyase (fumarate-forming), EC 4.3.2.1
   L-Argininosuccinate <=> L-Arginine + Fumarate  (cytosol)
   Genes: argH
   KEGG R01086

11. L-Aspartate ammonia-lyase, EC 3.5.1.38, 4.3.1.1
   L-Aspartate <=> NH3 + Fumarate  (cytosol)
   Genes: aspA
   KEGG R00490

Genes: nadB, BN2458_RS07870, argH, glmS, glnA, gdhA, BN2458_RS05655, BN2458_RS04200, BN2458_RS09145, BN2458_RS08135, aspA

Subsystem: Alanine, aspartate and glutamate metabolism